One subsystem of Lactobacillus plantarum subsp. plantarum ATCC 14917 = JCM 1149 = CGMCC 1.2437 (Tjmoutinho/Lactobacillus), a genome-scale metabolic model of Lactiplantibacillus plantarum subsp. plantarum ATCC 14917 = JCM 1149 = CGMCC 1.2437: 11 reactions and 8 genes.
The model file names no subsystems; reactions are grouped by the subsystem or pathway that their identifiers have in BiGG, VMH, KEGG or MetaCyc, so a group may be only a fragment of its pathway.

- ATP + PAN ⇌ ADP + H+ + 4-phosphopantothenate in the cytosol. ATP:pantothenate 4'-phosphotransferase (EC 2.7.1.33), encoded by 525338_._16_._peg_._2274 or 525338_._16_._peg_._2274.
- CTP + L-Cysteine + 4-phosphopantothenate → PPi + CMP + 2 H+ + (R)-4'-Phosphopantothenoyl-L-cysteine in the cytosol. (R)-4'-Phosphopantothenate:L-cysteine ligase (EC 6.3.2.5), encoded by 525338_._16_._peg_._2770.
- ATP + N-Pantothenoylcysteine ⇌ ADP + H+ + (R)-4'-Phosphopantothenoyl-L-cysteine in the cytosol. ATP:pantothenate 4'-phosphotransferase (EC 2.7.1.33), encoded by 525338_._16_._peg_._2274.
- H+ + (R)-4'-Phosphopantothenoyl-L-cysteine → CO2 + Phosphopantetheine in the cytosol. N-[(R)-4'-Phosphopantothenoyl]-L-cysteine carboxy-lyase (EC 4.1.1.36), encoded by 525338_._16_._peg_._2770 and 525338_._16_._peg_._2770.
- ATP + Phosphopantetheine ⇌ PPi + Dephospho-CoA in the cytosol. ATP:pantetheine-4'-phosphate adenylyltransferase (EC 2.7.7.3), encoded by 525338_._16_._peg_._1008.
- ATP + Dephospho-CoA → ADP + CoA + H+ in the cytosol. ATP:dephospho-CoA 3'-phosphotransferase (EC 2.7.1.24), encoded by 525338_._16_._peg_._2676.
- ATP + Pantetheine ⇌ ADP + H+ + Phosphopantetheine in the cytosol. ATP:pantothenate 4'-phosphotransferase (EC 2.7.1.33, 2.7.1.34), encoded by 525338_._16_._peg_._2274.
- ATP + L-Cysteine + 4-phosphopantothenate → PPi + AMP + 2 H+ + (R)-4'-Phosphopantothenoyl-L-cysteine in the cytosol. (R)-4'-Phosphopantothenate:L-cysteine ligase (EC 6.3.2.5, 6.3.2.51), encoded by 525338_._16_._peg_._2770.
- NADP + Pantoate ⇌ NADPH + H+ + 2-Dehydropantoate in the cytosol. (R)-Pantoate:NADP+ 2-oxidoreductase (EC 1.1.1.169), encoded by (525338_._16_._peg_._1940 or 525338_._16_._peg_._2138 or 525338_._16_._peg_._23) or (525338_._16_._peg_._1940 or 525338_._16_._peg_._2138 or 525338_._16_._peg_._23).
- H2O + 3-Methyl-2-oxobutanoate + 5-10-Methylenetetrahydrofolate ⇌ Tetrahydrofolate + 2-Dehydropantoate in the cytosol. 5,10-Methylenetetrahydrofolate:3-methyl-2-oxobutanoate hydroxymethyltransferase (EC 2.1.2.11), encoded by 525338_._16_._peg_._2078.
- CoA + apo-ACP → Adenosine 3-5-bisphosphate + ACP in the cytosol. CoA:apo-[acyl-carrier-protein] pantetheinephosphotransferase (EC 2.7.8.-, 2.7.8.7), no gene assigned.

Subsystem: Pantothenate and CoA biosynthesis